Fluorobenzoate degradation in Oligella urethralis
Subsystem of 90245.4 (emmamglass/Bacterial_Pathogens_GENRE_Database), a genome-scale metabolic model of Oligella urethralis. It holds 11 reactions and 7 genes.
The model file names no subsystems; reactions are grouped by the subsystem or pathway that their identifiers have in BiGG, VMH, KEGG or MetaCyc, so a group may be only a fragment of its pathway.
Gene identifiers with a prefix, such as our:CEQ07_11085, appear to be sequence matches in KEGG and can belong to other species.

reaction | equation | compartment | EC | gene rule | PMID
4-fluorobenzoate,NADH:oxygen oxidoreductase (1,2-hydroxylating) | 4-Fluorobenzoate + NADH + O2 + H+ ⇌ 4-Fluorocyclohexadiene-cis,cis-1,2-diol-1-carboxylate + NAD | cytosol | 1.14.12.10 | our:CEQ07_11085 or our:CEQ07_11090 or our:CEQ07_11080 or hoh:Hoch_5279 | -
4-Fluorocyclohexadiene-Cis,Cis-1,2-Diol-1-Carboxylate:Nad+Oxidoreductase (Decarboxylating) | NAD + 4-Fluorocyclohexadiene-cis,cis-1,2-diol-1-carboxylate ⇌ NADH + CO2 + 4-Fluorocatechol | cytosol | 1.3.1.25 | our:CEQ07_11095 | -
4-fluorocatechol:oxygen 1,2-oxidoreductase | 4-Fluorocatechol + O2 ⇌ 3-Fluoro-cis,cis-muconate + 2 H+ | cytosol | 1.13.11.1 | our:CEQ07_11075 | -
5-Fluorocyclohexadiene-Cis,Cis-1,2-Diol-1-Carboxylate:Nad+Oxidoreductase (Decarboxylating) | NAD + 5-Fluorocyclohexadiene-cis,cis-1,2-diol-1-carboxylate ⇌ NADH + CO2 + 4-Fluorocatechol | cytosol | 1.3.1.25 | our:CEQ07_11095 | -
2-fluorobenzoate,NADH:oxygen oxidoreductase (1,2-hydroxylating) | 2-Fluorobenzoate + NADH + O2 + H+ ⇌ 2-Fluorocyclohexadiene-cis,cis-1,2-diol-1-carboxylate + NAD | cytosol | 1.14.12.10 | our:CEQ07_11085 or our:CEQ07_11090 or our:CEQ07_11080 or hoh:Hoch_5279 | -
3-fluorobenzoate,NADH:oxygen oxidoreductase (1,2-hydroxylating) | 3-Fluorobenzoate + NADH + O2 + H+ ⇌ 3-Fluorocyclohexadiene-cis,cis-1,2-diol-1-carboxylate + NAD | cytosol | 1.14.12.10 | our:CEQ07_11085 or our:CEQ07_11090 or our:CEQ07_11080 or hoh:Hoch_5279 | -
3-Fluorocyclohexadiene-Cis,Cis-1,2-Diol-1-Carboxylate:Nad+Oxidoreductase (Decarboxylating) | NAD + 3-Fluorocyclohexadiene-cis,cis-1,2-diol-1-carboxylate ⇌ 3-Fluorocatechol + NADH + CO2 | cytosol | 1.3.1.25 | our:CEQ07_11095 | -
3-fluorocatechol:oxygen 1,2-oxidoreductase | 3-Fluorocatechol + O2 ⇌ 2-Fluoro-cis,cis-muconate + 2 H+ | cytosol | 1.13.11.1 | our:CEQ07_11075 | -
2-fluorobenzoate,NADH:oxygen oxidoreductase (1,2-hydroxylating) | NADH + O2 + H+ + 2-Fluorobenzoate ⇌ 6-Fluorocyclohexadiene-cis,cis-1,2-diol-1-carboxylate + NAD | cytosol | 1.14.12.10 | our:CEQ07_11085 or our:CEQ07_11090 or our:CEQ07_11080 or hoh:Hoch_5279 | -
3-fluorobenzoate,NADH:oxygen oxidoreductase (1,2-hydroxylating) | NADH + O2 + H+ + 3-Fluorobenzoate ⇌ 5-Fluorocyclohexadiene-cis,cis-1,2-diol-1-carboxylate + NAD | cytosol | 1.14.12.10 | our:CEQ07_11085 or our:CEQ07_11090 or our:CEQ07_11080 or hoh:Hoch_5279 | -
4-fluoromuconolactone lyase (decyclizing) | 4-Fluoromuconolactone → H+ + 3-Fluoro-cis,cis-muconate | cytosol | 5.5.1.1 | our:CEQ07_11070 | -

Genes: our:CEQ07_11085, our:CEQ07_11090, our:CEQ07_11080, hoh:Hoch_5279, our:CEQ07_11075, our:CEQ07_11095, our:CEQ07_11070